fatty acid biosynthesis initiation I in an organism or community that the file does not name
Subsystem of SRR22360838_bin.1 (ParkinsonLab/Chicken_microbiome), a genome-scale metabolic model of an organism or community that the file does not name. It holds 8 reactions and 2 genes.

- H+ + Octanoyl-ACP + Malonyl-acyl-carrierprotein- → CO2 + 3-oxodecanoyl-acp + ACP in the cytosol. Octanoyl-[acyl-carrier protein]:malonyl-[acyl-carrier-protein] C-acyltransferase (decarboxylating) (EC 2.3.1.179, 2.3.1.41), encoded by k141_5185_2465_3655.
- ACP + Malonyl-CoA → CoA + Malonyl-acyl-carrierprotein- in the cytosol. Malonyl-CoA:[acyl-carrier-protein] S-malonyltransferase (EC 2.3.1.39), encoded by k141_5185_753_1688.
- H+ + Myristoyl-ACP + Malonyl-acyl-carrierprotein- → CO2 + ACP + 3-oxohexadecanoyl-acp in the cytosol. Tetradecanoyl-[acyl-carrier protein]:malonyl-[acyl-carrier-protein] C-acyltransferase (decarboxylating) (EC 2.3.1.179, 2.3.1.41), encoded by k141_5185_2465_3655.
- H+ + Dodecanoyl-ACP + Malonyl-acyl-carrierprotein- → CO2 + ACP + 3-oxotetradecanoyl-acp in the cytosol. dodecanoyl-[acyl-carrier-protein]:malonyl-[acyl-carrier-protein] C-acyltransferase (decarboxylating) (EC 2.3.1.179, 2.3.1.41), encoded by k141_5185_2465_3655.
- H+ + Butyryl-ACP + Malonyl-acyl-carrierprotein- → CO2 + ACP + 3-Oxohexanoyl-[acp] in the cytosol. butyryl-[acyl-carrier protein]:malonyl-[acyl-carrier-protein] C-acyltransferase (decarboxylating) (EC 2.3.1.179, 2.3.1.41), encoded by k141_5185_2465_3655.
- H+ + Malonyl-acyl-carrierprotein- + Acetyl-ACP → CO2 + ACP + Acetoacetyl-ACP in the cytosol. Acyl-[acyl-carrier-protein]:malonyl-[acyl-carrier-protein] C-acyltransferase (decarboxylating) (EC 2.3.1.179, 2.3.1.41), encoded by k141_5185_2465_3655.
- H+ + Decanoyl-ACP + Malonyl-acyl-carrierprotein- → CO2 + ACP + 3-oxododecanoyl-acp in the cytosol. Decanoyl-[acyl-carrier protein]:malonyl-[acyl-carrier-protein] C-acyltransferase (decarboxylating) (EC 2.3.1.179, 2.3.1.41), encoded by k141_5185_2465_3655.
- H+ + Hexanoyl-ACP + Malonyl-acyl-carrierprotein- → CO2 + ACP + 3-oxooctanoyl-acp in the cytosol. hexanoyl-[acyl-carrier protein]:malonyl-[acyl-carrier-protein] C-acyltransferase (decarboxylating) (EC 2.3.1.179, 2.3.1.41), encoded by k141_5185_2465_3655.

Genes: k141_5185_2465_3655, k141_5185_753_1688